Model Exported from COBRA Toolbox (emilpaulitz/PCM): MetaCyc:glycolysis IV
Organism: Arabidopsis thaliana
9 reactions and 17 genes.

1. 2-phospho-D-glycerate hydro-lyase (phosphoenolpyruvate-forming) (R00658), EC 4.2.1.11
   2-Phosphoglycerate <=> H2O, water + Phosphoenolpyruvate  (chloroplast)
   Genes: LOC100844118 or lcl_NC_016134.3_prot_XP_010238125.1_3822
   Rhea 10164, 10165; KEGG R00658; MetaNetX MNXR97932

2. D-glyceraldehyde 3-phosphate:NADP+ oxidoreductase (R01058), EC 1.2.1.9, 1.2.1.90
   H2O, water + Nicotinamide adenine dinucleotide phosphate + Glyceraldehyde 3-phosphate => Nicotinamide adenine dinucleotide phosphate - reduced + 2 H+, proton + 3-Phosphoglycerate  (chloroplast)
   Rhea 14669, 14670; KEGG R01058; MetaNetX MNXR147145
   Note: Imported from aragem model, gpr from Uniprot

3. ATP:D-fructose-6-phosphate 1-phosphotransferase (R00756), EC 2.7.1.11
   Adenosine 5-triphosphate + H+, proton + D-Fructose 6-phosphate => Adenosine 5-diphosphate + Fructose 1,6-bisphosphate  (chloroplast)
   Genes: LOC100837013
   Rhea 16109, 16110; KEGG R00756; MetaNetX MNXR145952

4. ATP:3-phospho-D-glycerate 1-phosphotransferase (R01512), EC 2.7.2.3
   Adenosine 5-triphosphate + 3-Phosphoglycerate <=> Adenosine 5-diphosphate + 3-Phospho-D-glyceroyl phosphate  (chloroplast)
   Genes: LOC100831948 or lcl_NC_016132.3_prot_XP_003568189.2_3064 or lcl_NC_016133.3_prot_XP_003570108.1_732
   Rhea 14801, 14802; KEGG R01512; MetaNetX MNXR191159

5. Pyr kinase (PyrK_h), EC 2.7.1.40
   Adenosine 5-diphosphate + Phosphoenolpyruvate + H+, proton => Adenosine 5-triphosphate + Pyruvate  (chloroplast)
   Genes: (PKp3 [At1g32440] and PKP-ALPHA [At3g22960]) or (PKP-ALPHA [At3g22960] and PKP-BETA1 [At5g52920])
   Rhea 18157, 18158; KEGG R00200; MetaNetX MNXR103371

6. D-glyceraldehyde-3-phosphate:NAD+ oxidoreductase (phosphorylating) (R01061), EC 1.2.1.12, 1.2.1.59
   Nicotinamide adenine dinucleotide + Orthophosphate + Glyceraldehyde 3-phosphate <=> Nicotinamide adenine dinucleotide - reduced + H+, proton + 3-Phospho-D-glyceroyl phosphate  (chloroplast)
   Genes: lcl_NC_016133.3_prot_XP_003570206.1_746
   Rhea 10300, 10301; KEGG R01061; MetaNetX MNXR191943

7. D-fructose-1,6-bisphosphate D-glyceraldehyde-3-phosphate-lyase (glycerone-phosphate-forming) (R01068), EC 4.1.2.13
   Fructose 1,6-bisphosphate <=> 4 H+, proton + Dihydroxyacetone phosphate + Glyceraldehyde 3-phosphate  (chloroplast)
   Genes: LOC100834905 or LOC100836194 or lcl_NC_016132.3_prot_XP_003567597.1_209 or lcl_NC_016134.3_prot_XP_003577785.1_3085
   Rhea 14729, 14730; KEGG R01068; MetaNetX MNXR153519

8. D-glyceraldehyde-3-phosphate aldose-ketose-isomerase (R01015), EC 5.3.1.1
   Glyceraldehyde 3-phosphate <=> Dihydroxyacetone phosphate  (chloroplast)
   Genes: LOC100829343 or lcl_NC_016134.3_prot_XP_003578514.1_4934
   Rhea 18585, 18586; KEGG R01015; MetaNetX MNXR146574

9. D-phosphoglycerate 2,3-phosphomutase (R01518), EC 5.4.2.11, 5.4.2.12
   2-Phosphoglycerate <=> 3-Phosphoglycerate  (chloroplast)
   Genes: lcl_NC_016133.3_prot_XP_003570632.1_8231
   Rhea 15901, 15902; KEGG R01518; MetaNetX MNXR102547

Genes: LOC100844118, lcl_NC_016134.3_prot_XP_010238125.1_3822, LOC100837013, LOC100829343, lcl_NC_016134.3_prot_XP_003578514.1_4934, lcl_NC_016133.3_prot_XP_003570206.1_746, LOC100834905, LOC100836194, lcl_NC_016132.3_prot_XP_003567597.1_209, lcl_NC_016134.3_prot_XP_003577785.1_3085, LOC100831948, lcl_NC_016132.3_prot_XP_003568189.2_3064, lcl_NC_016133.3_prot_XP_003570108.1_732, lcl_NC_016133.3_prot_XP_003570632.1_8231, PKp3, PKP-ALPHA, PKP-BETA1